adenosylcobinamideGDP salvage from cobinamide II in an organism or community that the file does not name
Subsystem of output (mishakula-group/BioEMMA_article), a genome-scale metabolic model of an organism or community that the file does not name. It holds 5 reactions and 2 genes.

- ATP + Cob(I)yrinate diamide <-> Triphosphate + Adenosyl cobyrinate diamide in the cytosol. ATP:cob(I)yrinic acid-a,c-diamide Cobeta-adenosyltransferase (EC 2.5.1.17), encoded by GJPNBCKF_02900.
- ATP + Cobinamide <-> Triphosphate + Adenosyl cobinamide in the cytosol. ATP:cobinamide Cobeta-adenosyltransferase (EC 2.5.1.17), encoded by GJPNBCKF_02900.
- ATP + Cbl <-> Triphosphate + Calomide in the cytosol. ATP:cob(I)alamin Co-beta-adenosyltransferase (EC 2.5.1.17), encoded by GJPNBCKF_02900.
- GTP + Adenosyl cobinamide phosphate <-> PPi + Adenosylcobinamide-GDP in the cytosol. Adenosyl cobinamide phosphate guanyltransferase (EC 2.7.7.62), encoded by GJPNBCKF_00001.
- H2O + ATP + Cbl -> PPi + Phosphate + H+ + Calomide in the cytosol. cob(I)alamin adenosyltransferase (EC 2.5.1.17), encoded by GJPNBCKF_02900.

Genes: GJPNBCKF_02900, GJPNBCKF_00001